AGORA2 Streptococcus pneumoniae NP070: Glycolysis/gluconeogenesis
Organism: Streptococcus pneumoniae NP070
30 reactions and 28 genes.

- Water + Salicin 6-phosphate → 2-(Hydroxymethyl)phenol + D-Glucose 6-phosphate in the cytosol. 6-phospho-beta-glucosidase (EC 3.2.1.86), encoded by SPAR143_RS04935 or SPAR143_RS06125 or SPAR143_RS06895. MetaNetX MNXR68225.
- D-Glucose 6-phosphate ⇌ beta-D-glucose 6-phosphate in the cytosol. alpha-D-Glucose 6-phosphate ketol-isomerase (EC 5.3.1.9), encoded by SPAR143_RS13460. MetaNetX MNXR69084.
- beta-D-glucose 6-phosphate ⇌ D-Fructose 6-phosphate in the cytosol. beta-D-Glucose 6-phosphate ketol-isomerase (EC 5.3.1.9), encoded by SPAR143_RS13460. MetaNetX MNXR82946.
- ATP + D-Fructose 6-phosphate → ADP + D-Fructose 1,6-bisphosphate + proton in the cytosol. Phosphofructokinase (EC 2.7.1.11), encoded by 760884.3.882_22.peg. MetaNetX MNXR102507.
- D-Fructose 1,6-bisphosphate ⇌ Dihydroxyacetone phosphate + Glyceraldehyde 3-phosphate in the cytosol. Fructose-Bisphosphate Aldolase (EC 4.1.2.13), encoded by 760884.3.574_5.peg. Rhea 14732; KEGG R01068; MetaNetX MNXR99459.
- Dihydroxyacetone phosphate ⇌ Glyceraldehyde 3-phosphate in the cytosol. Triose-Phosphate Isomerase (EC 5.3.1.1), encoded by 760884.3.1532_45.peg. KEGG R01015; MetaNetX MNXR104918.
- Glyceraldehyde 3-phosphate + Water + Nicotinamide adenine dinucleotide phosphate → 3-Phospho-D-glycerate + 2 proton + Nicotinamide adenine dinucleotide phosphate - reduced in the cytosol. glyceraldehyde-3-phosphate dehydrogenase (NADP+) irreversible, encoded by SPAR143_RS08390.
- 3-Phospho-D-glycerate + ATP ⇌ 3-Phospho-D-glyceroyl phosphate + ADP in the cytosol. Phosphoglycerate Kinase (EC 2.7.2.3), encoded by 760884.3.477_30.peg. Rhea 14804; KEGG R01512; MetaNetX MNXR102538.
- Glyceraldehyde 3-phosphate + Nicotinamide adenine dinucleotide + hydrogenphosphate ⇌ 3-Phospho-D-glyceroyl phosphate + proton + Nicotinamide adenine dinucleotide - reduced in the cytosol. Glyceraldehyde-3-Phosphate Dehydrogenase (EC 1.2.1.12, 1.2.1.59), no gene assigned. Rhea 10303; KEGG R01061; MetaNetX MNXR100040.
- Glyceraldehyde 3-phosphate + Nicotinamide adenine dinucleotide phosphate + hydrogenphosphate ⇌ 3-Phospho-D-glyceroyl phosphate + proton + Nicotinamide adenine dinucleotide phosphate - reduced in the cytosol. D-Glyceraldehyde-3-phosphate:NADP+ oxidoreductase(phosphorylating) (EC 1.2.1.13, 1.2.1.59), encoded by 760884.3.1034_12.peg. MetaNetX MNXR50925.
- D-Glycerate 2-phosphate ⇌ 3-Phospho-D-glycerate in the cytosol. Phosphoglycerate Mutase (EC 5.4.2.1, 5.4.2.11, 5.4.2.12), encoded by 760884.3.1603_33.peg. Rhea 15904; KEGG R01518; MetaNetX MNXR102547.
- D-Glucose 6-phosphate ⇌ D-Fructose 6-phosphate in the cytosol. Glucose-6-Phosphate Isomerase (EC 5.3.1.9), encoded by 760884.3.2049_27.peg. MetaNetX MNXR102535.
- D-Glucose 1-phosphate ⇌ D-Glucose 6-phosphate in the cytosol. Phosphoglucomutase (EC 5.4.2.2, 5.4.2.5, 5.4.2.8), encoded by SPAR143_RS10195. KEGG R08639; MetaNetX MNXR102548.
- Water + Salicin 6-phosphate → 2-(Hydroxymethyl)phenol + beta-D-glucose 6-phosphate in the cytosol. Salicin 6 phosphate glucohydrolase (EC 3.2.1.86), encoded by SPAR143_RS04935 or SPAR143_RS06895 or SPAR143_RS06125. MetaNetX MNXR54928.
- Arbutin 6-phosphate + Water → D-Glucose 6-phosphate + Hydroquinone in the cytosol. Arbutin 6-phosphate glucohydrolase (EC 3.2.1.86), encoded by SPAR143_RS04935 or SPAR143_RS06895 or SPAR143_RS06125. MetaNetX MNXR80352.
- Arbutin 6-phosphate + Water → beta-D-glucose 6-phosphate + Hydroquinone in the cytosol. Arbutin 6-phosphate glucohydrolase (EC 3.2.1.86), encoded by SPAR143_RS06125 or SPAR143_RS06895 or SPAR143_RS04935. MetaNetX MNXR79708.
- Acetate + ATP + Coenzyme A → Acetyl-CoA + AMP + Diphosphate in the cytosol. Acetyl Coenzyme A Synthetase (EC 6.2.1.1), no gene assigned. Rhea 23179; KEGG R00235; MetaNetX MNXR95413.
- S-Acetyldihydrolipoamide + Coenzyme A ⇌ Acetyl-CoA + dihydrolipoamide in the cytosol. pyruvate dehydrogenase (dihydrolipoamide) reversible (EC 2.3.1.12), encoded by SPAR143_RS08270. MetaNetX MNXR55828.
- dihydrolipoamide + Nicotinamide adenine dinucleotide → proton + lipoamide + Nicotinamide adenine dinucleotide - reduced in the cytosol. pyruvate dehydrogenase (dihydrolipoamide dehydrogenase) (EC 1.8.1.4), encoded by SPAR143_RS08265 or SPAR143_RS10830. MetaNetX MNXR55548.
- Ethanol + Nicotinamide adenine dinucleotide ⇌ Acetaldehyde + proton + Nicotinamide adenine dinucleotide - reduced in the cytosol. alcohol dehydrogenase (ethanol) (EC 1.1.1.1, 1.1.1.71), encoded by SPAR143_RS04870 or SPAR143_RS12050. Rhea 25293; KEGG R00754; MetaNetX MNXR95725.
- 6-Phospho-beta-D-glucosyl-(1,4)-D-glucose + Water → D-Glucose 6-phosphate + D-glucose in the cytosol. 6-phospho-beta-glucosidase (EC 3.2.1.86), encoded by SPAR143_RS06125 or SPAR143_RS06895 or SPAR143_RS04935. MetaNetX MNXR93692.
- beta D-glucose ⇌ D-glucose in the cytosol. aldose 1-epimerase (glucose), reversible (EC 5.1.3.3), encoded by SPAR143_RS03790. MetaNetX MNXR93728.
- ATP + D-glucose → ADP + D-Glucose 6-phosphate + proton in the cytosol. Hexokinase (D-Glucose:ATP) (EC 2.7.1.1, 2.7.1.2), encoded by SPAR143_RS06530. Rhea 17828; KEGG R00299; MetaNetX MNXR100612.
- D-Glycerate 2-phosphate ⇌ Water + Phosphoenolpyruvate in the cytosol. Enolase (EC 4.2.1.11), encoded by 760884.3.1026_3.peg. Rhea 10167; KEGG R00658; MetaNetX MNXR97932.
- ADP + proton + Phosphoenolpyruvate → ATP + Pyruvate in the cytosol. Pyruvate Kinase (EC 2.7.1.40), encoded by 760884.3.883_36.peg. Rhea 18160; KEGG R00200; MetaNetX MNXR103371.
- L-lactate + Nicotinamide adenine dinucleotide ⇌ proton + Nicotinamide adenine dinucleotide - reduced + Pyruvate in the cytosol. L-Lactate Dehydrogenase (EC 1.1.1.27), encoded by SPAR143_RS09175. Rhea 23447; KEGG R00703; MetaNetX MNXR101040.
- ATP + D-Fructose 1-phosphate → ADP + D-Fructose 1,6-bisphosphate + proton in the cytosol. fructose-1-phosphate kinase (EC 2.7.1.56), encoded by SPAR143_RS09045 and SPAR143_RS07590. MetaNetX MNXR2301.
- ATP + D-Glucose 1-phosphate + proton → ADP alpha-D-glucoside(2-) + Diphosphate in the cytosol. glucose-1-phosphate adenylyltransferase (EC 2.7.7.27), encoded by SPAR143_RS08380 and SPAR143_RS08375. MetaNetX MNXR33815.
- ATP + beta D-glucose → ADP + beta-D-glucose 6-phosphate + proton in the cytosol. ATPD-glucose 6-phosphotransferase (EC 2.7.1.1), encoded by SPAR143_RS06530. MetaNetX MNXR5673.
- ATP + D-Tagatose 6-phosphate → ADP + proton + D-Tagatose 1,6-biphosphate in the cytosol. Phosphofructokinase (EC 2.7.1.11), encoded by (SPAR143_RS09045 and SPAR143_RS07590) or SPAR143_RS07675. MetaNetX MNXR4173.

Genes: SPAR143_RS04935, SPAR143_RS06125, SPAR143_RS06895, SPAR143_RS04870, SPAR143_RS12050, SPAR143_RS08390, 760884.3.1026_3.peg, 760884.3.574_5.peg, SPAR143_RS09045, SPAR143_RS07590, SPAR143_RS13460, SPAR143_RS03790, 760884.3.1034_12.peg, SPAR143_RS08380, SPAR143_RS08375, SPAR143_RS06530, SPAR143_RS09175, SPAR143_RS08270, SPAR143_RS08265, SPAR143_RS10830, 760884.3.882_22.peg, SPAR143_RS07675, 760884.3.2049_27.peg, 760884.3.477_30.peg, 760884.3.1603_33.peg, SPAR143_RS10195, 760884.3.883_36.peg, 760884.3.1532_45.peg